Lactobacillus ruminis strain WC1T17 (Tjmoutinho/Lactobacillus): Peptidoglycan biosynthesis
Organism: Ligilactobacillus ruminis
7 reactions and 5 genes.
The model file names no subsystems; reactions are grouped by the subsystem or pathway that their identifiers have in BiGG, VMH, KEGG or MetaCyc, so a group may be only a fragment of its pathway.

reaction | equation | compartment | EC | gene rule | PMID
UDP-N-acetylmuramoyl-L-alanyl-D-glutamate:L-lysine gamma-ligase (ADP-forming) | ATP + L-Lysine + UDP-N-acetylmuramoyl-L-alanyl-D-glutamate <=> ADP + Phosphate + H+ + UDP-N-acetylmuramoyl-L-alanyl-D-glutamyl-L-lysine | cytosol | 6.3.2.7 | 1623_._13_._peg_._413 | -
Undecaprenyl-diphosphate phosphohydrolase | H2O + Bactoprenyl diphosphate => Phosphate + 2 H+ + Undecaprenylphosphate | cytosol | 3.6.1.27 | 1623_._13_._peg_._209 | -
UDPMurAc(oyl-L-Ala-D-gamma-Glu-L-Lys-D-Ala-D-Ala):undecaprenyl-phosphate phospho-N-acetylmuramoyl-pentapeptide-transferase | Undecaprenylphosphate + UDPMurAc(oyl-L-Ala-D-gamma-Glu-L-Lys-D-Ala-D-Ala) <=> UMP + MurAc(oyl-L-Ala-D-gamma-Glu-L-Lys-D-Ala-D-Ala)-diphospho- undecaprenol | cytosol | 2.7.8.13 | 1623_._13_._peg_._1142 | -
UDP-N-acetylmuramoyl-L-alanyl-gamma-D-glutamyl-meso-2,6-diaminopimeloyl-D-alanyl-D-alanine:undecaprenyl-phosphate phospho-N-acetylmuramoyl-pentapeptide-transferase | Undecaprenylphosphate + UDP-N-acetylmuramoyl-L-alanyl-D-glutamyl-6-carboxy-L-lysyl-D-alanyl- D-alanine <=> UMP + Undecaprenyl-diphospho-N-acetylmuramoyl-L-alanyl-D-glutamyl-meso-2-6-diaminopimeloyl-D-alanyl-D-alanine | cytosol | 2.7.8.13 | 1623_._13_._peg_._1142 | -
UDP-N-acetyl-D-glucosamine:undecaprenyl-diphospho-N-acetylmuramoyl-L-alanyl-gamma-D-glutamyl-meso-2,6-diaminopimeloyl-D-alanyl-D-alanine 4-beta-N-acetylglucosaminlytransferase | UDP-N-acetylglucosamine + Undecaprenyl-diphospho-N-acetylmuramoyl-L-alanyl-D-glutamyl-meso-2-6-diaminopimeloyl-D-alanyl-D-alanine <=> UDP + Undecaprenyl-diphospho-N-acetylmuramoyl--N-acetylglucosamine-L-ala-D-glu-meso-2-6-diaminopimeloyl-D-ala-D-ala | cytosol | 2.4.1.227 | 1623_._13_._peg_._1144 | -
UDP-N-acetyl-D-glucosamine:N-acetyl-alpha-D-muramyl(oyl-L-Ala-gamma-D-Glu-L-Lys-D-Ala-D-Ala)-diphosphoundecaprenol 4-beta-N-acetylglucosaminlytransferase | UDP-N-acetylglucosamine + MurAc(oyl-L-Ala-D-gamma-Glu-L-Lys-D-Ala-D-Ala)-diphospho- undecaprenol <=> UDP + Undecaprenyl-diphospho-N-acetylmuramoyl-(N-acetylglucosamine)-L-alanyl-gamma-D-glutamyl-L-lysyl-D-alanyl-D-alanine | cytosol | 2.4.1.227 | 1623_._13_._peg_._1144 | -
Undecaprenyl-diphospho-N-acetylmuramoyl-(N-acetylglucosamine)-L-alanyl-gamma-D-glutamyl-L-lysyl-D-alanyl-D-alanine:ammonia ligase (ADP-forming) | ATP + NH3 + Undecaprenyl-diphospho-N-acetylmuramoyl-(N-acetylglucosamine)-L-alanyl-gamma-D-glutamyl-L-lysyl-D-alanyl-D-alanine => ADP + Phosphate + H+ + Undecaprenyl-diphospho-N-acetylmuramoyl-(N-acetylglucosamine)-L-alanyl-D-isoglutaminyl-L-lysyl-D-alanyl-D-alanine | cytosol | 6.3.5.- | 1623_._13_._peg_._404 | -